480.345 (emmamglass/Bacterial_Pathogens_GENRE_Database): Reactions with no subsystem
Organism: Moraxella catarrhalis
123 reactions and 116 genes.
The model names genes by KEGG entries, such as nmv:NITMOv2_1414. These are probably homologs, not this organism's own genes.

- cis-2-Chlorodienelactone + H2O → ADP + 2-Chloromaleylacetate in the cytosol. R05511_c (EC 3.1.1.45), encoded by nmv:NITMOv2_1414 or xba:C7S18_18470.
- 3alpha,7alpha-Dihydroxy-5beta-cholestanoyl-CoA + CoA → Propionyl-CoA + Chenodeoxycholoyl-CoA in the cytosol. Propanoyl-CoA:acetyl-CoA C-acyltransferase, encoded by mcs:DR90_1803.
- Acyl-[acyl-carrier protein] + Glycerol-3-phosphate ⇌ ACP + 1-Acyl-sn-glycerol 3-phosphate in the cytosol. acyl-ACP:sn-glycerol-3-phosphate 1-O-acyltransferase (EC 2.3.1.15), encoded by nba:CUN60_11540 or mct:MCR_1810.
- 1-Acyl-sn-glycerol 3-phosphate + Acyl-[acyl-carrier protein] ⇌ 1,2-diacyl-sn-glycerol 3-phosphate + ACP in the cytosol. acyl-ACP:1-acyl-sn-glycerol-3-phosphate 2-O-acyltransferase (EC 2.3.1.51), encoded by psel:GM415_12100 or slac:SKTS_33760.
- H2O ⇌ 1,2-diacyl-sn-glycerol 3-phosphate in the cytosol. glycoprotein-phosphatidylinositol phosphatidohydrolase (EC 3.1.4.50), no gene assigned.
- 1-octadecanoyl-sn-glycerol 3-phosphate + Stearoyl-[acyl-carrier protein] ⇌ (2R)-2,3-bis(octadecanoyloxy)propyl phosphate + ACP in the cytosol. rxn41635_c, no gene assigned.
- 1-tetradecanoyl-sn-glycerol 3-phosphate + H+ + Myristoyl-ACP ⇌ 1,2-ditetradecanoyl-sn-glycerol 3-phosphate + ACP in the cytosol. 1-tetradecanoyl-sn-glycerol 3-phosphate O-acyltransferase (n-C14:0) (EC 2.3.1.51), no gene assigned.
- Glycerol-3-phosphate + Myristoyl-ACP ⇌ ACP + 1-tetradecanoyl-sn-glycerol 3-phosphate in the cytosol. glycerol-3-phosphate acyltransferase (C14:0) (EC 2.3.1.15), no gene assigned.
- 18 H+ + 15 Butyryl-ACP + 4 Malonyl-acyl-carrierprotein- ⇌ 4 CO2 + 4 3-Oxohexanoyl-[acp] + 15 ACP in the cytosol. Butyryl [Acyl Carrier Protein] Malonyl [Acyl Carrier Protein] C Acyltransferase Decarboxylating, no gene assigned.
- 1,2-Diacyl-sn-glycerol ditetradecanoyl + ATP ⇌ ADP + 1,2-ditetradecanoyl-sn-glycerol 3-phosphate in the cytosol. diacylglycerol kinase (n-C14:0) (EC 2.7.1.107), no gene assigned.
- CTP + 1,2-ditetradecanoyl-sn-glycerol 3-phosphate ⇌ CDP-1,2-ditetradecanoylglycerol + PPi + H+ in the cytosol. CDP-diacylglycerol synthetase (n-C14:0) (EC 2.7.7.41), no gene assigned.
- Glycerol-3-phosphate + CDP-1,2-ditetradecanoylglycerol ⇌ CMP + Phosphatidylglycerophosphate ditetradecanoyl in the cytosol. Phosphatidylglycerol synthase (n-C14:0) (EC 2.7.8.5), no gene assigned.
- 0.005 Phosphatidylglycerophosphate ditetradecanoyl + 0.005 Phosphatidylglycerophosphate dihexadecanoyl + 0.005 Phosphatidylglycerol dioctadecanoyl + 0.005 Diglucosyl-1,2 dimyristoylglycerol + 0.005 Monoglucosyl-1,2 dimyristoylglycerol + 0.005 Diglucosyl-1,2 dipalmitoylglycerol + 0.005 Monoglucosyl-1,2 dipalmitoylglycerol → Lipid in the cytosol. Lipid composition, no gene assigned.
- 0.4 Protein biosynthesis + 0.15 RNA transcription + 0.05 DNA replication + 0.05 Lipid + 0.2 Cofactor Pool + 20 H2O + 20 ATP → Biomass + 20 ADP + 20 Phosphate in the cytosol. Biomass Reaction, no gene assigned.
- DNA 5'-phosphate + NAD ⇌ DNA + AMP + Nicotinamide ribonucleotide in the cytosol. (Deoxyribonucleotide)n:5'-phospho-(deoxyribonucleotide)m ligase (AMP-forming, NMN-forming) (EC 6.5.1.2), encoded by mcs:DR90_242 or rum:CK1_05510.
- DNA 5'-phosphate + ATP ⇌ PPi + AMP + DNA in the cytosol. (Deoxyribonucleotide)n:5'-phospho-(deoxyribonucleotide)m ligase (AMP-forming) (EC 6.5.1.1), encoded by ppz:H045_08195 or pek:FFJ24_021275.
- 2-Propyn-1-al + H2O + NAD ⇌ Propynoate + NADH + 2 H+ in the cytosol. 2-Propyn-1-al:NAD+ oxidoreductase (EC 1.2.1.3), encoded by sld:T261_0279.
- 3alpha,7alpha-Dihydroxy-5beta-cholestan-26-al + H2O + NAD ⇌ 3alpha,7alpha-Dihydroxy-5beta-cholestanate + NADH + 2 H+ in the cytosol. 3alpha,7alpha-Dihydroxy-5beta-cholestan-26-al:NAD+ oxidoreductase (EC 1.2.1.3), encoded by sld:T261_0279.
- [tRNA(Ile2)]-cytidine34 + L-Lysine + ATP ⇌ [tRNA(Ile2)]-lysidine34 + H2O + PPi + AMP in the cytosol. L-lysine:[tRNA(Ile2)]-cytidine34 ligase (AMP-forming) (EC 6.3.4.19), encoded by mcat:MC25239_01542 or emi:Emin_1551.
- 2 GTP ⇌ cdiGMP + 2 PPi + 2 H+ in the cytosol. Pled (EC 2.7.7.65), encoded by aak:AA2016_3863 or hyt:HXX25_05805 or rpod:E0E05_07375 or gba:J421_2715 or dea:FPZ08_05850.
- Adenylylselenate + ATP ⇌ 3'-Phosphoadenylylselenate + ADP + H+ in the cytosol. ATP:adenylylsulfate 3'-phosphotransferase (EC 2.7.1.25), encoded by nja:NSJP_1464 or rbs:RHODOSMS8_02759 or sno:Snov_3279 or rpe:RPE_1761.
- Vitamin K + NADH + H+ ⇌ Reduced Vitamin K + NAD in the cytosol. NADH:(quinone-acceptor) oxidoreductase (EC 1.6.5.2), encoded by mcs:DR90_434 or dat:HRM2_16600.
- Protein asparagine + Oligosaccharide-PP-Dol ⇌ Glycoprotein with the oligosaccharide chain attached by N-glycosyl linkage to protein L-asparagine + Dolichyl diphosphate in the cytosol. Dolichyl-Diphosphooligosaccharide:Protein-L-Asparagine Oligopolysaccharidotransferase (EC 2.4.1.119, 2.4.99.18), encoded by nfn:NFRAN_1376.
- UDP-glucose ⇌ Cellulose + UDP in the cytosol. Cellulose Synthase (Udp-Forming) (EC 2.4.1.12), encoded by vam:C4F17_04940.
- NADP + Acyl-[acyl-carrier protein] ⇌ trans-2,3-Dehydroacyl-[acyl-carrier protein] + NADPH + H+ in the cytosol. 1.3.1.10-RXN (EC 1.3.1.104, 1.3.1.39), encoded by mct:MCR_1078.
- tRNA uridine + C15812 + ATP ⇌ C15811 + tRNA containing s2U + PPi + AMP in the cytosol. [enzyme]-S-sulfanylcysteine:tRNA-uridine sulfurtransferase(ATP-hydrolysing) (EC 2.8.1.4), encoded by fph:Fphi_1863 or rrd:RradSPS_1358 or mct:MCR_0596.
- 5-Formyltetrahydrofolate + tRNA containing s2U + Glycine + AH2 ⇌ H2O + Tetrahydrofolate + A + tRNA containing cnm5s2U in the cytosol. tRNA uridine 5-carboxymethylaminomethyl modification, encoded by mcs:DR90_80 or syi:SB49_02555 or mct:MCR_1350 or nco:AAW31_01730 or tnp:Tnap_0897 or tam:Theam_0828.
- Butyryl-CoA + A ⇌ Crotonyl-CoA + AH2 in the cytosol. Butanoyl Coa Acceptor 2 3 Oxidoreductase (EC 1.3.8.1), encoded by fnu:FN1424.
- NADPH + H+ + A ⇌ NADP + AH2 in the cytosol. Nadph:Acceptor Oxidoreductase (EC 1.6.99.1), encoded by mcat:MC25239_00568.
- tRNA containing cnm5s2U + H2O + O2 ⇌ H2O2 + Glyoxalate + tRNA containing 5-aminomethyl-2-thiouridine in the cytosol. tRNA containing 5-carboxymethylaminomethyl-2-thiouridine:oxygenoxidoreductase (EC 1.5.3.-), encoded by mcat:MC25239_00878.
- Glyoxalate + L-Asparagine ⇌ Glycine + 2-Oxosuccinamate in the cytosol. ASPAROXO-RXN (EC 2.6.1.-), no gene assigned.
- 0.4928 L-Glutamate + 0.7723 Glycine + 0.5051 L-Alanine + 0.6114 L-Lysine + 0.2801 L-Aspartate + 0.3653 L-Arginine + 0.4928 L-Glutamine + 0.4091 L-Serine + 0.2145 L-Methionine + 0.1028 L-Tryptophan + 0.3329 L-Phenylalanine + 0.2097 L-Tyrosine + 0.1073 L-Cysteine + 0.6555 L-Leucine + 0.1546 L-Histidine + 0.3041 L-Proline + 0.2801 L-Asparagine + 0.5807 L-Valine + 0.3526 L-Threonine + 0.5107 L-Isoleucine ⇌ Protein in the cytosol. Protein synthesis (B. subtilis), no gene assigned.
- Protein + L-Leucyl-tRNA ⇌ L-Leucyl-protein + tRNA in the cytosol. L-Leucyl-tRNA:protein leucyltransferase (EC 2.3.2.6), encoded by mct:MCR_1626.
- Protein ⇌ L-Glutamyl-tRNA-Glu in the cytosol. rxn05787, no gene assigned.
- ATP + L-Glutamate ⇌ PPi + AMP + L-Glutamyl-tRNA-Glu in the cytosol. Glutamyl-tRNA synthetase, mitochondrial, no gene assigned.
- 33 ATP + 26 L-Glutamate + 12 tRNA-Glu ⇌ 22 PPi + 43 AMP + 39 H+ + 6 L-Glutamyl-tRNA-Glu in the cytosol. L Glutamate Trna Glu Ligase Amp Forming, no gene assigned.
- 0.5 L-Alanine + 0.25 L-Arginine + 0.5 L-Asparagine + 0.5 L-Aspartate + 0.05 L-Cysteine + 0.25 L-Glutamine + 0.5 L-Glutamate + 0.5 Glycine + 0.05 L-Histidine + 0.5 L-Isoleucine + 0.5 L-Leucine + 0.5 L-Lysine + 0.25 L-Methionine + 0.5 L-Phenylalanine + 0.25 L-Proline + 0.5 L-Serine + 0.5 L-Threonine + 0.05 L-Tryptophan + 0.25 L-Tyrosine + 0.5 L-Valine + H2O + 20 ATP → Protein biosynthesis + 20 ADP + 20 Phosphate in the cytosol. Protein biosynthesis, no gene assigned.
- H2O + NAD + L-Threonine ⇌ NADH + Acetate + Glycine + 2 H+ in the cytosol. Threonine dehydrogenase, no gene assigned.
- H2S2O3 + O-Acetyl-L-serine + trdrd ⇌ Acetate + H+ + Sulfite + L-Cysteine + trdox in the cytosol. O3-Acetyl-L-serine acetate-lyase (adding hydrogen sulfide) (EC 2.5.1.47, 2.5.1.49), encoded by mcs:DR90_135 or pfla:Pflav_073950.
- Citrate ⇌ Acetate + Oxaloacetate in the cytosol. Citrate Oxaloacetate-Lyase (Forming Acetate From The Pro-S Carboxymethyl Group Of Citrate) (EC 4.1.3.6), encoded by mct:MCR_0407.
- 3 H2O + NADP + H2S ⇌ NADPH + 5 H+ + Sulfite in the cytosol. Hydrogen Sulfide Nadp Oxidoreductase, encoded by mct:MCR_1130 or bmyc:DJ92_1849.
- tRNA containing 5-aminomethyl-2-thiouridine + S-Adenosyl-L-methionine ⇌ tRNA containing 5-methylaminomethyl-2-thiouridylate + S-Adenosyl-homocysteine + H+ in the cytosol. S-adenosyl-L-methionine:tRNA 5-methylaminomethyl-2-thiouridinemethyltransferase (EC 2.1.1.61), encoded by mcat:MC25239_00878.
- rRNA + S-Adenosyl-L-methionine ⇌ rRNA containing N2-methylguanine + S-Adenosyl-homocysteine in the cytosol. S-adenosyl-L-methionine:rRNA (guanine-N2-)-methyltransferase (EC 2.1.1.171, 2.1.1.172, 2.1.1.173), encoded by ldx:LH506_06015 or mcat:MC25239_01204 or dsf:UWK_00711 or mct:MCR_1102 or stv:V470_03725 or mct:MCR_1887 or cthd:CDO33_11440.
- S-Adenosyl-L-methionine + tRNA guanine ⇌ tRNA containing N1-methylguanine + S-Adenosyl-homocysteine + H+ in the cytosol. S-Adenosyl-L-methionine:tRNA (guanine-N1-)-methyltransferase, encoded by mcat:MC25239_00408.
- S-Adenosyl-L-methionine + rRNA ⇌ rRNA containing N1-methylguanine + S-Adenosyl-homocysteine in the cytosol. S-adenosyl-L-methionine:rRNA (guanine-N1-)-methyltransferase (EC 2.1.1.187, 2.1.1.188, 2.1.1.51), encoded by mcs:DR90_279.
- 3-Hydroxy-L-1-pyrroline-5-carboxylate + 2 H2O + NAD → (2S,4R)-2-amino-4-hydroxypentanedioate + NADH + ADP in the cytosol. L-1-Pyrroline-3-hydroxy-5-carboxylate:NAD+ oxidoreductase (EC 1.5.1.12), encoded by mct:MCR_0915.
- 2 H2O + NADP + 3-Hydroxy-L-1-pyrroline-5-carboxylate → NADPH + ADP + (2S,4R)-2-amino-4-hydroxypentanedioate in the cytosol. L-1-Pyrroline-3-hydroxy-5-carboxylate:NADP+ oxidoreductase (EC 1.5.1.12), encoded by mct:MCR_0915.
- NAD + Dihydrolipoamide ⇌ NADH + H+ + Lipoamide in the cytosol. Dihydrolipoamide Dehydrogenase (EC 1.8.1.4), encoded by mct:MCR_0073 or lte:JMUB4039_0651.
- Lipoamide + Pyruvate + H+ → S-Acetyldihydrolipoamide + CO2 in the cytosol. PYRUVATEDECARB-RXN (EC 1.2.4.1), encoded by mct:MCR_0892.
- H+ + 3-Methyl-2-oxobutanoate + Lipoamide → S-(2-Methylpropionyl)-dihydrolipoamide + CO2 in the cytosol. 3-Methyl-2-Oxobutanoate:Lipoamide Oxidoreductase(Decarboxylating And Acceptor-2-Methylpropanoylating) (EC 1.2.4.4), encoded by vbs:EGM51_15505.
- 2-Oxo-3-methylvalerate + H+ + Lipoamide ⇌ S-(2-Methylbutanoyl)-dihydrolipoamide + CO2 in the cytosol. 2-oxoisovalerate dehydrogenase, putative / 3-methyl-2-oxobutanoate dehydrogenase, putative / branched-chain alpha-keto acid dehydrogenase E1 alpha subunit, putative (EC 1.2.4.4), encoded by vbs:EGM51_15505.
- 4MOP + Lipoamide ⇌ S-(3-Methylbutanoyl)-dihydrolipoamide-E + CO2 in the cytosol. 4-Methyl-2-Oxopentanoate:[Dihydrolipoyllysine-Residue (2-Methylpropanoyl)Transferase] Lipoyllysine 2-Oxidoreductase (Decarboxylating, Acceptor-2-Methylpropanoylating) (EC 1.2.4.4), encoded by vbs:EGM51_15505.
- N-Acetylmuramoyl-Ala + H2O ⇌ N-Acetyl-D-muramoate + L-Alanine in the cytosol. N-Acetylmuramoyl-Ala amidohydrolase (EC 3.5.1.28), encoded by spdr:G6053_23675 or sat:SYN_02145 or ymo:HRD69_07740 or pth:PTH_2853.
- 2-Octaprenyl-6-methoxyphenol + NADPH + O2 → 2-Octaprenyl-6-methoxy-1,4-benzoquinone + H2O + NADP + ADP in the cytosol. R04989_c (EC 1.14.13.-), encoded by mct:MCR_1259.
- 2 Amylose ⇌ Starch in the cytosol. 1,4-alpha-glucan branching enzyme / starch branching enzyme class II (SBE2-1) (EC 2.4.1.18), encoded by dgi:Desgi_3993.
- NADH + 2 H+ + Riboflavin ⇌ Reduced riboflavin + NAD in the cytosol. Reduced-Riboflavin:Nad+ Oxidoreductase (EC 1.5.1.30, 1.5.1.41), encoded by lje:BUE77_07800.
- NADH + FAD + H+ ⇌ NAD + FADH2 in the cytosol. Fadh2:Nad+ Oxidoreductase (EC 1.5.1.37), encoded by lje:BUE77_07800.
- H2O + NAD + UDP-glucose → NADH + 4 H+ + UDPglucuronate in the cytosol. Udp Glucose Nad 6 Oxidoreductase, encoded by mcat:MC25239_01720.
- ATP + N-Acetyl-beta-D-glucosamine ⇌ 2-acetamido-2-deoxy-1-O-phosphonato-alpha-D-glucopyranose + ADP + H+ in the cytosol. ATP:N-acetyl-D-glucosamine 1-phosphotransferase (EC 2.7.1.162), encoded by mct:MCR_1111 or same:SAMCFNEI73_Ch0038 or mbas:ALGA_0544.
- H+ + 5 PRPP + 3 Quinolinate → 13 CO + 6 PPi + 3 Nicotinate ribonucleotide in the cytosol. Nicotinate Nucleotide Pyrophosphate Phosphoribosyltransferase Carboxylating, encoded by mct:MCR_0791.
- Se-Methylselenocysteine + (5-L-Glutamyl)-peptide ⇌ 5-L-Glutamyl-Se-methylselenocysteine + Peptide in the cytosol. (5-L-Glutamyl)-Peptide:Se-Methylselenocysteine 5-Glutamyltransferase (EC 2.3.2.2), encoded by nmw:NMAA_0824 or ngk:NGK_0941 or nme:NMB1057.
- Leukotriene C4 + H2O ⇌ LTD4 + 2-Aminoglutaric acid in the cytosol. gamma-glutamyltranspeptidase family protein (EC 2.3.2.2), encoded by nmw:NMAA_0824 or ngk:NGK_0941 or nme:NMB1057.
- 2-Aminoglutaric acid + H+ + L-3-Cyanoalanine → gamma-Glutamyl-3-aminopropiononitrile + H2O + CO2 in the cytosol. Gamma Glutamyl Beta Aminopropiononitrile Amidohydrolase, encoded by nmw:NMAA_0824 or ngk:NGK_0941 or nme:NMB1057.
- 4a-Hydroxytetrahydrobiopterin ⇌ Dihydrobiopterin + H2O in the cytosol. 4a-hydroxytetrahydrobiopterin hydro-lyase (EC 4.2.1.96), encoded by mct:MCR_1677.
- Monocarboxylic acid amide + H2O ⇌ NH3 + Carboxylic acid in the cytosol. Monocarboxylic acid amide amidohydrolase (EC 3.5.1.4), encoded by vei:Veis_0353 or lagg:B0E33_10030.
- tRNA guanine + Base Q ⇌ tRNA queuine + Guanine in the cytosol. tRNA-guanine:queuine tRNA-ribosyltransferase (EC 2.4.2.29), encoded by psf:PSE_3210 or mct:MCR_1291.
- 2 H+ + 2 Reducedferredoxin ⇌ 2 Oxidizedferredoxin + H2 in the cytosol. (FeFe)-hydrogenase (EC 1.12.7.2, 1.12.99.-), encoded by emi:Emin_1130 or atm:ANT_22050.
- 40 H2O + 40 ATP + N2 + 12 Reduced-ferredoxins ⇌ 40 ADP + 40 Phosphate + 2 NH3 + 26 H+ + 3 H2 + 12 Oxidized-ferredoxins in the cytosol. rxn41598_c (EC 1.18.6.2), no gene assigned.
- NADH + H+ + Oxidized glutathione ⇌ NAD + 2 GSH in the cytosol. glutathione-disulfide reductase (EC 1.8.1.7), encoded by mcat:MC25239_00288 or llm:llmg_2331.
- GSH + 2-(S-Glutathionyl)acetyl chloride ⇌ 2-(S-Glutathionyl)acetyl glutathione in the cytosol. 2-(S-Glutathionyl)acetyl chloride:glutathione R-transferase (EC 2.5.1.18), no gene assigned.
- ATP + D-Fructose ⇌ ADP + H+ + D-fructose-6-phosphate in the cytosol. Fructokinase (EC 2.7.1.1, 2.7.1.4), encoded by bme:BMEI1779.
- H2O + Adenosine 3-5-bisphosphate → Phosphate + AMP in the cytosol. 3'(2'),5'-BISPHOSPHATE-NUCLEOTIDASE-RXN (EC 3.1.3.7), encoded by dal:Dalk_2742 or mct:MCR_0309.
- Citrate ⇌ Isocitrate in the cytosol. Aconitate Hydratase, Glyoxysome (EC 4.2.1.3), encoded by mcat:MC25239_00411 or hyf:DTO96_101282.
- H2O + 2 NAD + L-Histidinol ⇌ 2 NADH + 3 H+ + L-Histidine in the cytosol. Histidinol dehydrogenase (EC 1.1.1.23), encoded by mct:MCR_1746.
- dTDPglucose ⇌ dTDP-galactose in the cytosol. dTDPglucose 4-epimerase (EC 5.1.3.2), encoded by mcat:MC25239_01716.
- Se-Adenosylselenohomocysteine + H2O ⇌ Selenohomocysteine + Adenosine in the cytosol. Se-Adenosylselenohomocysteine hydrolase (EC 3.3.1.1), encoded by mct:MCR_0687.
- PPi + 4--cytidine5-diphospho-2-C-methyl-D-erythritol → ADP + CTP + 2-C-methyl-D-erythritol4-phosphate in the cytosol. CTP: 2-C-Methyl-D-erythritol 4-phosphate cytidylyltransferase (EC 2.7.7.60), encoded by mct:MCR_1315.
- tRNA precursor + ATP + 2 CTP ⇌ tRNA with a 3' CCA end + 3 PPi in the cytosol. CTP,CTP,ATP:tRNA cytidylyl,cytidylyl,adenylyltransferase (EC 2.7.7.72), encoded by tpz:Tph_c09560 or mcs:DR90_1453.
- tRNA with a 3' CC + ATP ⇌ PPi + H+ + tRNA with a 3' CCA end in the cytosol. ATP:tRNA adenylyltransferase (EC 2.7.7.72), encoded by tpz:Tph_c09560 or mcs:DR90_1453.
- CTP + tRNA precursor ⇌ tRNA with a 3' cytidine + PPi in the cytosol. CTP:tRNA cytidylyltransferase (EC 2.7.7.72), encoded by tpz:Tph_c09560 or mcs:DR90_1453.
- CTP + tRNA with a 3' cytidine ⇌ tRNA with a 3' CC + PPi + H+ in the cytosol. CTP:tRNA cytidylyltransferase (EC 2.7.7.72), encoded by tpz:Tph_c09560 or mcs:DR90_1453.
- 0.5 CTP + 0.5 UTP + 2 ATP + 0.5 GTP + H2O → RNA transcription + 2 ADP + 2 Phosphate + PPi in the cytosol. RNA transcription, no gene assigned.
- tRNA(Sec) + ATP + L-Serine ⇌ L-Seryl-tRNA(Sec) + 2 ADP + PPi + AMP in the cytosol. L-serine:tRNASec ligase (AMP-forming) (EC 6.1.1.11), encoded by mct:MCR_0535.
- Plastoquinol-9 + 2 Oxidized plastocyanin ⇌ Plastoquinone A + 2 Reduced plastocyanin + 2 H+ in the cytosol. Plastoquinol:oxidized-plastocyanin oxidoreductase (EC 1.10.9.1), encoded by gem:GM21_2851.
- Plastoquinol-1 + 2 Oxidized plastocyanin ⇌ Plastoquinone-1 + 2 H+ + 2 Reduced plastocyanin in the cytosol. Plastoquinol:oxidized-plastocyanin oxidoreductase (EC 1.10.9.1), encoded by gem:GM21_2851.
- Methanol + H2O2 → Formaldehyde + 2 H2O in the cytosol. Methanol Hydrogen Peroxide Oxidoreductase (EC 1.11.1.21, 1.11.1.6, 1.11.1.7), encoded by mcat:MC25239_01423.
- 2-Oxobutyrate + 2-Hydroxyethyl-ThPP ⇌ TPP + 2-Aceto-2-hydroxybutanoate in the cytosol. (S)-2-Aceto-2-hydroxybutanoate pyruvate-lyase (carboxylating) (EC 2.2.1.6), encoded by mct:MCR_1547 or mct:MCR_1548 or rub:GBA63_11955.
- Pyruvate + 2-Hydroxyethyl-ThPP ⇌ TPP + (2S)-2-hydroxy-2-methyl-3-oxobutanoate in the cytosol. (S)-2-Acetolactate pyruvate-lyase (carboxylating) (EC 2.2.1.6), encoded by mct:MCR_1547 or mct:MCR_1548 or rub:GBA63_11955.
- Pyruvate + 2-Hydroxyethyl-ThPP ⇌ TPP + ALCTT in the cytosol. 2-Acetolactate pyruvate-lyase (carboxylating) (EC 2.2.1.6), encoded by mct:MCR_1547 or mct:MCR_1548 or rub:GBA63_11955.
- Thioether + O-Succinyl-L-homoserine ⇌ Succinate + Homocysteine in the cytosol. O4 Succinyl L Homoserine Hydrogen Sulfide S 3 Amino 3 Carboxypropyl Transferase; O Succinyl L Homoserine Succinate Lyase Adding Hydrogen Sulfide, encoded by mcat:MC25239_00901.
- NAD + 4-(Phosphonooxy)-threonine → NADH + CO2 + 3-Amino-2-oxopropyl phosphate in the cytosol. 4-(phosphonooxy)threonine:NAD oxidoreductase (EC 1.1.1.262), encoded by mct:MCR_1033.
- CDP-1,2-dioctadecanoylglycerol + Glycerol-3-phosphate ⇌ Phosphatidylglycerophosphate dioctadecanoyl + CMP in the cytosol. Phosphatidylglycerol synthase (n-C18:0) (EC 2.7.8.5), no gene assigned.
- H2O + Phosphatidylglycerophosphate dioctadecanoyl ⇌ Phosphate + H+ + Phosphatidylglycerol dioctadecanoyl in the cytosol. phosphatidylglycerol phosphate phosphatase (n-C18:0) (EC 3.1.3.27), no gene assigned.
- Dihydromonacolin L → 11 NADPH + S-Adenosyl-L-methionine + Acetyl-CoA + 10 H+ + 8 Malonyl-CoA in the cytosol. acyl-CoA:malonyl-CoA C-acyltransferase (decarboxylating, oxoacyl- (EC 2.3.1.161), no gene assigned.
- S-Adenosyl-L-methionine + 2 S + Octanoyl-ACP ⇌ 5'-Deoxyadenosine + Lipoyl-ACP + L-Methionine + H+ in the cytosol. Octanoyl [Acp] Sulfur Sulfurtransferase, encoded by mcs:DR90_1582.
- Protein N6-(octanoyl)lysine + S-Adenosyl-L-methionine + 2 S ⇌ Protein N6-(lipoyl)lysine + L-Methionine + H+ + 5'-Deoxyadenosine in the cytosol. Protein N6 Octanoyl Lysine Sulfur Sulfurtransferase, encoded by mcs:DR90_1582.
- 2 S-Adenosyl-L-methionine + Octanoyl-ACP ⇌ 2 L-Methionine + 2 5'-Deoxyadenosine + Lipoyl-ACP in the cytosol. lipoate synthase, no gene assigned.
- Carboxybiotin-carboxyl-carrier protein + Acetyl-CoA ⇌ Holo-[carboxylase] + Malonyl-CoA in the cytosol. Acetyl-Coa Carboxylase (Biotin-Dependent) (EC 6.4.1.2), encoded by mct:MCR_1424 or mct:MCR_1612.
- NADPH + Acetyl-CoA + H+ + Malonyl-CoA ⇌ 2 H2O + 2 NADP + 2 CoA + 2 CO2 + Higher fatty acid in the cytosol. acyl-CoA:malonyl-CoA C-acyltransferase(decarboxylating, oxoacyl- and enoyl-reducing and thioester-hydrolysing) (EC 2.3.1.85), no gene assigned.
- ATP + H2CO3 + Holo-[carboxylase] ⇌ ADP + Phosphate + H+ + Carboxybiotin-carboxyl-carrier protein in the cytosol. biotin carboxylase (EC 6.3.4.14), encoded by mct:MCR_0840.
- 0.005 Nicotinamide + 0.005 BIOT + 0.005 PAN + 0.005 Pyridoxol + 0.005 Folate + 0.005 ABEE + 0.005 Riboflavin + 0.005 Thiamin + 0.005 Co2+ + 0.005 Mn2+ + 0.005 Mg + 0.005 Na+ + 0.005 Ca2+ + 0.005 Fe2+ + 0.005 K+ + 0.005 Cl- + 0.005 Acetyl-CoA + 0.0005 CoA + 0.0005 FAD + 0.005 NAD + 0.005 NADH + 0.005 NADP + 0.005 NADPH + 0.005 ATP + 0.005 ADP + 0.5 Phosphate + 0.005 PPi + 0.005 GTP + 0.005 GDP → Cofactor Pool in the cytosol. Cofactor Pool, no gene assigned.
- 30 UDP-N-acetyl-D-galactosamine + H2O + 30 UDP-glucose ⇌ tcam + 30 UDP + 30 H+ + 30 UMP in the cytosol. TECA4S, no gene assigned.
- 30 H2O + 30 UDP-glucose + 30 UDP-N-acetyl-D-galactosamine ⇌ tcam + 30 UDP + 60 H+ + 30 UMP in the cytosol. Minor Teichoic Acid Synthesis (N=30), no gene assigned.
- H2O [extracellular] + 2 K+ [extracellular] + ATP [cytosol] + 3 Na+ [extracellular] ⇌ 2 K+ [cytosol] + 3 Na+ [cytosol] + ADP [cytosol] + Phosphate [cytosol] + H+ [cytosol]. Sodium Pump (EC 3.6.3.9, 7.2.2.l), no gene assigned.
- dATP + 0.5 dCTP + TTP + 0.5 dGTP + 4 ATP + H2O → DNA replication + 4 ADP + 4 Phosphate + PPi in the cytosol. DNA replication, no gene assigned.
- CDP-1,2-dihexadecanoylglycerol + L-Inositol ⇌ CMP + H+ + 1-Phosphatidyl-myo-inositol in the cytosol. CDP diacylglycerol inositon 3-phosphatidyltransferase, no gene assigned.
- H2O + 1-Phosphatidyl-myo-inositol ⇌ H+ + Inositol 1-phosphate + 1,2-Diacyl-sn-glycerol dihexadecanoyl in the cytosol. phospholipase C, no gene assigned.
- 1,2-Diacyl-sn-glycerol dihexadecanoyl + UDP-glucose ⇌ UDP + Monoglucosyl-1,2 dipalmitoylglycerol in the cytosol. palmitoyl-UDP-glucosyltransferase (monoglucosyl), no gene assigned.
- Monoglucosyl-1,2 dipalmitoylglycerol + UDP-glucose ⇌ Diglucosyl-1,2 dipalmitoylglycerol + UDP in the cytosol. palmitoyl-UDP-glucosyltransferase (diglucosyl), no gene assigned.
- L-Tryptophan + 4-methylthio 2-oxobutyrate → L-Methionine + p-hydroxyphenylpyruvate in the cytosol. Aminotransferase, no gene assigned.
- 3-Hydroxyisovaleryl-CoA ⇌ H2O + Tiglyl-CoA in the cytosol. 3-hydroxyisovaleryl-CoA hydratase, no gene assigned.
- Protoporphyrin ⇌ Heme in the cytosol. Ferrochelatase, mitochondrial, no gene assigned.
- 2 H2O + 2 Urea → 2 CO2 + 3 NH3 in the cytosol. Urea Amidohydrolase, no gene assigned.
- NAD + L-Lysine → NADH + NH3 + 2 H+ + delta1-Piperideine-6-L-carboxylate in the cytosol. Lysdh (EC 1.4.1.18), no gene assigned.
- delta1-Piperideine-6-L-carboxylate + NADP → NADPH + H+ + Dihydrodipicolinate in the cytosol. dihydrodipicolinate reductase, no gene assigned.
- Dihydrodipicolinate → Pyruvate + L-Aspartate4-semialdehyde in the cytosol. DIHYDRODIPICSYN-RXN, no gene assigned.
- Glycerol-3-phosphate + CDP-1,2-dihexadecanoylglycerol ⇌ CMP + Phosphatidylglycerophosphate dihexadecanoyl in the cytosol. Phosphatidylglycerol synthase (n-C16:0) (EC 2.7.8.5), no gene assigned.
- Selenide ⇌ Selenomethionine in the cytosol. RXN-11041, no gene assigned.
- Selenomethionine + H2O + ATP ⇌ Se-Adenosylselenomethionine + Phosphate + PPi + H+ in the cytosol. Atp:L-Selenomethione S-Adenosyltransferase (EC 2.5.1.6), encoded by mct:MCR_0654.
- UDP-glucose + 1,2-Diacyl-sn-glycerol ditetradecanoyl ⇌ UDP + Monoglucosyl-1,2 dimyristoylglycerol in the cytosol. myristoyl-UDP-glucosyltransferase (monoglucosyl), no gene assigned.
- UDP-glucose + Monoglucosyl-1,2 dimyristoylglycerol ⇌ UDP + Diglucosyl-1,2 dimyristoylglycerol in the cytosol. myristoyl-UDP-glucosyltransferase (diglucosyl), no gene assigned.
- H2O + Nitrite + 2 Cytochrome c3+ ⇌ Nitrate + 3 H+ + 2 Cytochrome c2+ in the cytosol. Nitrite:(acceptor) oxidoreductase (EC 1.7.99.4), encoded by mct:MCR_0749 or mcs:DR90_1190 or sec:SCH_1578 or mct:MCR_0747 or vct:JV59_18560 or csz:CSSP291_07365.
- O2 + 4 H+ + 4 Cytochrome c2+ ⇌ 2 H2O + 4 Cytochrome c3+ in the cytosol. Cytochrome C Oxidase (EC 1.7.2.1, 1.9.3.1), encoded by hhy:Halhy_4875 or pmeg:FNZ07_15310.